One subsystem of CL_bin_20_pep (JianfengLiu1/Biohydrogen_GEMs_iMeta), a genome-scale metabolic model of an organism or community that the file does not name: 13 reactions and 8 genes.
The model file names no subsystems; reactions are grouped by the subsystem or pathway that their identifiers have in BiGG, VMH, KEGG or MetaCyc, so a group may be only a fragment of its pathway.

1. Aspartate kinase, EC 2.7.2.4
   L-Aspartate + ATP ⇌ 4-Phospho-L-aspartate + ADP  (cytosol)
   Genes: CL_bin_20_GM000687
   Rhea 23776, 23777; KEGG R00480; MetaNetX MNXR96085

2. Aspartate-semialdehyde dehydrogenase, EC 1.2.1.11
   L-Aspartate 4-semialdehyde + NADP+ + Phosphate ⇌ 4-Phospho-L-aspartate + H+ + NADPH  (cytosol)
   Genes: CL_bin_20_GM000013
   Rhea 24284, 24285; KEGG R02291; MetaNetX MNXR96039

3. Homoserine dehydrogenase (NADPH), EC 1.1.1.3
   L-Homoserine + NADP+ ⇌ L-Aspartate 4-semialdehyde + H+ + NADPH  (cytosol)
   Genes: CL_bin_20_GM001129
   Rhea 15761, 15762; KEGG R01775; MetaNetX MNXR100734

4. Dihydrodipicolinate synthase
   L-Aspartate 4-semialdehyde + Pyruvate → 2,3-Dihydrodipicolinate + 2 H2O + H+  (cytosol)
   Genes: CL_bin_20_GM001880
   Rhea 14845, 14846; MetaNetX MNXR125801

5. Dihydrodipicolinate reductase (NADPH), EC 1.3.1.26
   2,3-Dihydrodipicolinate + H+ + NADPH → NADP+ + 2,3,4,5-Tetrahydrodipicolinate  (cytosol)
   Genes: CL_bin_20_GM001881
   MetaNetX MNXR134418

6. Tetrahydrodipicolinate succinylase, EC 2.3.1.117
   H2O + Succinyl-CoA + 2,3,4,5-Tetrahydrodipicolinate → CoA + N-Succinyl-2-L-amino-6-oxoheptanedioate  (cytosol)
   Rhea 17325, 17326; KEGG R04365; MetaNetX MNXR104806

7. Succinyldiaminopimelate transaminase, EC 2.6.1.17
   2-Oxoglutarate + N-Succinyl-LL-2,6-diaminoheptanedioate ⇌ L-Glutamate + N-Succinyl-2-L-amino-6-oxoheptanedioate  (cytosol)
   Genes: CL_bin_20_GM000313
   Rhea 11960, 11961; KEGG R04475; MetaNetX MNXR104301

8. Homoserine kinase, EC 2.7.1.39
   ATP + L-Homoserine → ADP + H+ + O-Phospho-L-homoserine  (cytosol)
   Rhea 13985, 13986; KEGG R01771; MetaNetX MNXR100737

9. Threonine synthase, EC 4.2.3.1
   H2O + O-Phospho-L-homoserine → Phosphate + L-Threonine  (cytosol)
   Genes: CL_bin_20_GM000501
   Rhea 10840, 10841; KEGG R01466; MetaNetX MNXR104846

10. Threonine aldolase, EC 4.1.2.48, 4.1.2.5
   L-Threonine → Acetaldehyde + Glycine  (cytosol)
   Genes: CL_bin_20_GM001650
   Rhea 19625, 19626; KEGG R00751; MetaNetX MNXR104833

11. Succinyl-diaminopimelate desuccinylase, EC 3.5.1.18
   H2O + N-Succinyl-LL-2,6-diaminoheptanedioate → LL-2,6-Diaminoheptanedioate + Succinate  (cytosol)
   Rhea 22608, 22609; KEGG R02734; MetaNetX MNXR104300

12. Diaminopimelate epimerase, EC 5.1.1.7
   LL-2,6-Diaminoheptanedioate ⇌ Meso-2,6-Diaminoheptanedioate  (cytosol)
   Rhea 15393, 15394; KEGG R02735; MetaNetX MNXR97143

13. Diaminopimelate decarboxylase, EC 4.1.1.20
   Meso-2,6-Diaminoheptanedioate + H+ → CO2 + L-Lysine  (cytosol)
   Rhea 15101, 15102; KEGG R00451; MetaNetX MNXR97141

Genes: CL_bin_20_GM000013, CL_bin_20_GM000687, CL_bin_20_GM001881, CL_bin_20_GM001880, CL_bin_20_GM001129, CL_bin_20_GM000313, CL_bin_20_GM001650, CL_bin_20_GM000501

Subsystem: Threonine and Lysine Metabolism